# Metabolic pathways - Burkholderia glumae BGR1 (part 1 of 10)
KEGG pathway bgl01100
Organism: Burkholderia glumae BGR1 (Prokaryotes > Bacteria > Betaproteobacteria > Burkholderia)
Derived from the reference map by orthology, which does not show that the pathway is active here.
Class: Pathway map

Fatty acid biosynthesis, elongation (module M00083, complete in this genome):
1. Acetyl-[acyl-carrier protein] + Malonyl-[acyl-carrier protein] <=> Acetoacetyl-[acp]. Acetyl-[acyl-carrier protein] + Malonyl-[acyl-carrier protein] <=> Acetoacetyl-[acp] + CO2 + Acyl-carrier protein (R04355, EC 2.3.1.179, 2.3.1.41). Catalysed by 3-oxoacyl-[acyl-carrier-protein] synthase I: bglu_1g23310; 3-oxoacyl-[acyl-carrier-protein] synthase II: bglu_1g09550, bglu_1g16690, bglu_1g16700, bglu_1g22950, bglu_2g07930.
2. Acetoacetyl-[acp] <=> (3R)-3-Hydroxybutanoyl-[acyl-carrier protein]. (3R)-3-Hydroxybutanoyl-[acyl-carrier protein] + NADP+ <=> Acetoacetyl-[acp] + NADPH + H+ (R04533, EC 1.1.1.100). Catalysed by 3-oxoacyl-[acyl-carrier protein] reductase: bglu_1g09530, bglu_1g14800, bglu_1g16750, bglu_1g26330, bglu_1g27890, bglu_2g00890.
3. (3R)-3-Hydroxybutanoyl-[acyl-carrier protein] <=> But-2-enoyl-[acyl-carrier protein]. (3R)-3-Hydroxybutanoyl-[acyl-carrier protein] <=> But-2-enoyl-[acyl-carrier protein] + H2O (R04428, EC 4.2.1.59). Catalysed by 3-hydroxyacyl-[acyl-carrier-protein] dehydratase: bglu_1g12840, bglu_1g16770, bglu_2g07890.
4. But-2-enoyl-[acyl-carrier protein] <=> Butyryl-[acp]. Butyryl-[acp] + NAD+ <=> But-2-enoyl-[acyl-carrier protein] + NADH + H+ (R04429, EC 1.3.1.9). Catalysed by enoyl-[acyl-carrier protein] reductase / trans-2-enoyl-CoA reductase (NAD+): bglu_2g19640.
5. Butyryl-[acp] + Malonyl-[acyl-carrier protein] <=> 3-Oxohexanoyl-[acp]. Butyryl-[acp] + Malonyl-[acyl-carrier protein] <=> 3-Oxohexanoyl-[acp] + CO2 + Acyl-carrier protein (R04952, EC 2.3.1.179, 2.3.1.41). Catalysed by 3-oxoacyl-[acyl-carrier-protein] synthase I: bglu_1g23310; 3-oxoacyl-[acyl-carrier-protein] synthase II: bglu_1g09550, bglu_1g16690, bglu_1g16700, bglu_1g22950, bglu_2g07930.
6. 3-Oxohexanoyl-[acp] <=> (3R)-3-Hydroxyhexanoyl-[acyl-carrier protein]. (3R)-3-Hydroxyhexanoyl-[acyl-carrier protein] + NADP+ <=> 3-Oxohexanoyl-[acp] + NADPH + H+ (R04953, EC 1.1.1.100). Catalysed by 3-oxoacyl-[acyl-carrier protein] reductase: bglu_1g09530, bglu_1g14800, bglu_1g16750, bglu_1g26330, bglu_1g27890, bglu_2g00890.
7. (3R)-3-Hydroxyhexanoyl-[acyl-carrier protein] <=> trans-Hex-2-enoyl-[acp]. (3R)-3-Hydroxyhexanoyl-[acyl-carrier protein] <=> trans-Hex-2-enoyl-[acp] + H2O (R04954, EC 4.2.1.59). Catalysed by 3-hydroxyacyl-[acyl-carrier-protein] dehydratase: bglu_1g12840, bglu_1g16770, bglu_2g07890.
8. trans-Hex-2-enoyl-[acp] <=> Hexanoyl-[acp]. Hexanoyl-[acp] + NAD+ <=> trans-Hex-2-enoyl-[acp] + NADH + H+ (R04955, EC 1.3.1.9). Catalysed by enoyl-[acyl-carrier protein] reductase / trans-2-enoyl-CoA reductase (NAD+): bglu_2g19640.
9. Hexanoyl-[acp] + Malonyl-[acyl-carrier protein] <=> 3-Oxooctanoyl-[acp]. Hexanoyl-[acp] + Malonyl-[acyl-carrier protein] <=> 3-Oxooctanoyl-[acp] + CO2 + Acyl-carrier protein (R04957, EC 2.3.1.179, 2.3.1.41). Catalysed by 3-oxoacyl-[acyl-carrier-protein] synthase I: bglu_1g23310; 3-oxoacyl-[acyl-carrier-protein] synthase II: bglu_1g09550, bglu_1g16690, bglu_1g16700, bglu_1g22950, bglu_2g07930.
10. 3-Oxooctanoyl-[acp] <=> (3R)-3-Hydroxyoctanoyl-[acyl-carrier protein]. (3R)-3-Hydroxyoctanoyl-[acyl-carrier protein] + NADP+ <=> 3-Oxooctanoyl-[acp] + NADPH + H+ (R04536, EC 1.1.1.100). Catalysed by 3-oxoacyl-[acyl-carrier protein] reductase: bglu_1g09530, bglu_1g14800, bglu_1g16750, bglu_1g26330, bglu_1g27890, bglu_2g00890.
11. (3R)-3-Hydroxyoctanoyl-[acyl-carrier protein] <=> trans-Oct-2-enoyl-[acp]. (3R)-3-Hydroxyoctanoyl-[acyl-carrier protein] <=> trans-Oct-2-enoyl-[acp] + H2O (R04537, EC 4.2.1.59). Catalysed by 3-hydroxyacyl-[acyl-carrier-protein] dehydratase: bglu_1g12840, bglu_1g16770, bglu_2g07890.
12. trans-Oct-2-enoyl-[acp] <=> Octanoyl-[acp]. Octanoyl-[acp] + NAD+ <=> trans-Oct-2-enoyl-[acp] + NADH + H+ (R04958, EC 1.3.1.9). Catalysed by enoyl-[acyl-carrier protein] reductase / trans-2-enoyl-CoA reductase (NAD+): bglu_2g19640.
13. Octanoyl-[acp] + Malonyl-[acyl-carrier protein] <=> 3-Oxodecanoyl-[acp]. Octanoyl-[acp] + Malonyl-[acyl-carrier protein] <=> 3-Oxodecanoyl-[acp] + CO2 + Acyl-carrier protein (R04960, EC 2.3.1.179, 2.3.1.41). Catalysed by 3-oxoacyl-[acyl-carrier-protein] synthase I: bglu_1g23310; 3-oxoacyl-[acyl-carrier-protein] synthase II: bglu_1g09550, bglu_1g16690, bglu_1g16700, bglu_1g22950, bglu_2g07930.
14. 3-Oxodecanoyl-[acp] <=> (3R)-3-Hydroxydecanoyl-[acyl-carrier protein]. (3R)-3-Hydroxydecanoyl-[acyl-carrier protein] + NADP+ <=> 3-Oxodecanoyl-[acp] + NADPH (R04534, EC 1.1.1.100). Catalysed by 3-oxoacyl-[acyl-carrier protein] reductase: bglu_1g09530, bglu_1g14800, bglu_1g16750, bglu_1g26330, bglu_1g27890, bglu_2g00890.
15. (3R)-3-Hydroxydecanoyl-[acyl-carrier protein] <=> trans-Dec-2-enoyl-[acp]. (3R)-3-Hydroxydecanoyl-[acyl-carrier protein] <=> trans-Dec-2-enoyl-[acp] + H2O (R04535, EC 4.2.1.59). Catalysed by 3-hydroxyacyl-[acyl-carrier-protein] dehydratase: bglu_1g12840, bglu_1g16770, bglu_2g07890.
16. trans-Dec-2-enoyl-[acp] <=> Decanoyl-[acp]. Decanoyl-[acp] + NAD+ <=> trans-Dec-2-enoyl-[acp] + NADH + H+ (R04961, EC 1.3.1.9). Catalysed by enoyl-[acyl-carrier protein] reductase / trans-2-enoyl-CoA reductase (NAD+): bglu_2g19640.
17. Decanoyl-[acp] + Malonyl-[acyl-carrier protein] <=> 3-Oxododecanoyl-[acp]. Decanoyl-[acp] + Malonyl-[acyl-carrier protein] <=> 3-Oxododecanoyl-[acp] + CO2 + Acyl-carrier protein (R04963, EC 2.3.1.179, 2.3.1.41). Catalysed by 3-oxoacyl-[acyl-carrier-protein] synthase I: bglu_1g23310; 3-oxoacyl-[acyl-carrier-protein] synthase II: bglu_1g09550, bglu_1g16690, bglu_1g16700, bglu_1g22950, bglu_2g07930.
18. 3-Oxododecanoyl-[acp] <=> (3R)-3-Hydroxydodecanoyl-[acyl-carrier protein]. (3R)-3-Hydroxydodecanoyl-[acyl-carrier protein] + NADP+ <=> 3-Oxododecanoyl-[acp] + NADPH + H+ (R04964, EC 1.1.1.100). Catalysed by 3-oxoacyl-[acyl-carrier protein] reductase: bglu_1g09530, bglu_1g14800, bglu_1g16750, bglu_1g26330, bglu_1g27890, bglu_2g00890.
19. (3R)-3-Hydroxydodecanoyl-[acyl-carrier protein] <=> trans-Dodec-2-enoyl-[acp]. (3R)-3-Hydroxydodecanoyl-[acyl-carrier protein] <=> trans-Dodec-2-enoyl-[acp] + H2O (R04965, EC 4.2.1.59). Catalysed by 3-hydroxyacyl-[acyl-carrier-protein] dehydratase: bglu_1g12840, bglu_1g16770, bglu_2g07890.
20. trans-Dodec-2-enoyl-[acp] <=> Dodecanoyl-[acyl-carrier protein]. Dodecanoyl-[acyl-carrier protein] + NAD+ <=> trans-Dodec-2-enoyl-[acp] + NADH + H+ (R04724, EC 1.3.1.9). Catalysed by enoyl-[acyl-carrier protein] reductase / trans-2-enoyl-CoA reductase (NAD+): bglu_2g19640.
21. Dodecanoyl-[acyl-carrier protein] + Malonyl-[acyl-carrier protein] <=> 3-Oxotetradecanoyl-[acp]. Dodecanoyl-[acyl-carrier protein] + Malonyl-[acyl-carrier protein] <=> 3-Oxotetradecanoyl-[acp] + CO2 + Acyl-carrier protein (R04726, EC 2.3.1.179, 2.3.1.41). Catalysed by 3-oxoacyl-[acyl-carrier-protein] synthase I: bglu_1g23310; 3-oxoacyl-[acyl-carrier-protein] synthase II: bglu_1g09550, bglu_1g16690, bglu_1g16700, bglu_1g22950, bglu_2g07930.
22. 3-Oxotetradecanoyl-[acp] <=> (3R)-3-Hydroxytetradecanoyl-[acyl-carrier protein]. (3R)-3-Hydroxytetradecanoyl-[acyl-carrier protein] + NADP+ <=> 3-Oxotetradecanoyl-[acp] + NADPH + H+ (R04566, EC 1.1.1.100). Catalysed by 3-oxoacyl-[acyl-carrier protein] reductase: bglu_1g09530, bglu_1g14800, bglu_1g16750, bglu_1g26330, bglu_1g27890, bglu_2g00890.
23. (3R)-3-Hydroxytetradecanoyl-[acyl-carrier protein] <=> trans-Tetradec-2-enoyl-[acp]. (3R)-3-Hydroxytetradecanoyl-[acyl-carrier protein] <=> trans-Tetradec-2-enoyl-[acp] + H2O (R04568, EC 4.2.1.59). Catalysed by 3-hydroxyacyl-[acyl-carrier-protein] dehydratase: bglu_1g12840, bglu_1g16770, bglu_2g07890.
24. trans-Tetradec-2-enoyl-[acp] <=> Tetradecanoyl-[acp]. Tetradecanoyl-[acp] + NAD+ <=> trans-Tetradec-2-enoyl-[acp] + NADH + H+ (R04966, EC 1.3.1.9). Catalysed by enoyl-[acyl-carrier protein] reductase / trans-2-enoyl-CoA reductase (NAD+): bglu_2g19640.
25. Tetradecanoyl-[acp] + Malonyl-[acyl-carrier protein] <=> 3-Oxohexadecanoyl-[acp]. Tetradecanoyl-[acp] + Malonyl-[acyl-carrier protein] <=> 3-Oxohexadecanoyl-[acp] + CO2 + Acyl-carrier protein (R04968, EC 2.3.1.179, 2.3.1.41). Catalysed by 3-oxoacyl-[acyl-carrier-protein] synthase I: bglu_1g23310; 3-oxoacyl-[acyl-carrier-protein] synthase II: bglu_1g09550, bglu_1g16690, bglu_1g16700, bglu_1g22950, bglu_2g07930.
26. 3-Oxohexadecanoyl-[acp] <=> (3R)-3-Hydroxypalmitoyl-[acyl-carrier protein]. (3R)-3-Hydroxypalmitoyl-[acyl-carrier protein] + NADP+ <=> 3-Oxohexadecanoyl-[acp] + NADPH + H+ (R04543, EC 1.1.1.100). Catalysed by 3-oxoacyl-[acyl-carrier protein] reductase: bglu_1g09530, bglu_1g14800, bglu_1g16750, bglu_1g26330, bglu_1g27890, bglu_2g00890.
27. (3R)-3-Hydroxypalmitoyl-[acyl-carrier protein] <=> trans-Hexadec-2-enoyl-[acp]. (3R)-3-Hydroxypalmitoyl-[acyl-carrier protein] <=> trans-Hexadec-2-enoyl-[acp] + H2O (R04544, EC 4.2.1.59). Catalysed by 3-hydroxyacyl-[acyl-carrier-protein] dehydratase: bglu_1g12840, bglu_1g16770, bglu_2g07890.
28. trans-Hexadec-2-enoyl-[acp] <=> Hexadecanoyl-[acp]. Hexadecanoyl-[acp] + NAD+ <=> trans-Hexadec-2-enoyl-[acp] + NADH + H+ (R04969, EC 1.3.1.9). Catalysed by enoyl-[acyl-carrier protein] reductase / trans-2-enoyl-CoA reductase (NAD+): bglu_2g19640.

beta-Oxidation (module M00087, complete in this genome):
1. Palmitoyl-CoA <=> trans-Hexadec-2-enoyl-CoA. Palmitoyl-CoA + FAD <=> trans-Hexadec-2-enoyl-CoA + FADH2 (R01279, EC 1.3.8.7). Catalysed by acyl-CoA dehydrogenase: bglu_1g16740, bglu_1g25730, bglu_2g16800.
2. trans-Hexadec-2-enoyl-CoA <=> (S)-3-Hydroxyhexadecanoyl-CoA. (S)-3-Hydroxyhexadecanoyl-CoA <=> trans-Hexadec-2-enoyl-CoA + H2O (R04738, EC 4.2.1.17). Catalysed by enoyl-CoA hydratase: bglu_1g04500.
3. (S)-3-Hydroxyhexadecanoyl-CoA <=> 3-Oxopalmitoyl-CoA. (S)-3-Hydroxyhexadecanoyl-CoA + NAD+ <=> 3-Oxopalmitoyl-CoA + NADH + H+ (R04737, EC 1.1.1.35). Catalysed by 3-hydroxyacyl-CoA dehydrogenase: bglu_1g13710, bglu_1g30710, bglu_1g31980.
4. 3-Oxopalmitoyl-CoA <=> Tetradecanoyl-CoA + Acetyl-CoA. Tetradecanoyl-CoA + Acetyl-CoA <=> CoA + 3-Oxopalmitoyl-CoA (R03991, EC 2.3.1.16). Catalysed by acetyl-CoA acyltransferase: bglu_1g13730, bglu_1g30700.
5. Tetradecanoyl-CoA <=> trans-Tetradec-2-enoyl-CoA. Tetradecanoyl-CoA + FAD <=> trans-Tetradec-2-enoyl-CoA + FADH2 (R03990, EC 1.3.8.7). Catalysed by acyl-CoA dehydrogenase: bglu_1g16740, bglu_1g25730, bglu_2g16800.
6. trans-Tetradec-2-enoyl-CoA <=> (S)-3-Hydroxytetradecanoyl-CoA. (S)-3-Hydroxytetradecanoyl-CoA <=> trans-Tetradec-2-enoyl-CoA + H2O (R04740, EC 4.2.1.17). Catalysed by enoyl-CoA hydratase: bglu_1g04500.
7. (S)-3-Hydroxytetradecanoyl-CoA <=> 3-Oxotetradecanoyl-CoA. (S)-3-Hydroxytetradecanoyl-CoA + NAD+ <=> 3-Oxotetradecanoyl-CoA + NADH (R04739, EC 1.1.1.35). Catalysed by 3-hydroxyacyl-CoA dehydrogenase: bglu_1g13710, bglu_1g30710, bglu_1g31980.
8. 3-Oxotetradecanoyl-CoA <=> Lauroyl-CoA + Acetyl-CoA. Lauroyl-CoA + Acetyl-CoA <=> CoA + 3-Oxotetradecanoyl-CoA (R03858, EC 2.3.1.16). Catalysed by acetyl-CoA acyltransferase: bglu_1g13730, bglu_1g30700.
9. Lauroyl-CoA <=> 2-trans-Dodecenoyl-CoA. Lauroyl-CoA + FAD <=> 2-trans-Dodecenoyl-CoA + FADH2 (R03857, EC 1.3.8.7). Catalysed by acyl-CoA dehydrogenase: bglu_1g16740, bglu_1g25730, bglu_2g16800.
10. 2-trans-Dodecenoyl-CoA <=> (S)-3-Hydroxydodecanoyl-CoA. (S)-3-Hydroxydodecanoyl-CoA <=> 2-trans-Dodecenoyl-CoA + H2O (R04170, EC 4.2.1.17). Catalysed by enoyl-CoA hydratase: bglu_1g04500.
11. (S)-3-Hydroxydodecanoyl-CoA <=> 3-Oxododecanoyl-CoA. (S)-3-Hydroxydodecanoyl-CoA + NAD+ <=> 3-Oxododecanoyl-CoA + NADH + H+ (R04741, EC 1.1.1.35). Catalysed by 3-hydroxyacyl-CoA dehydrogenase: bglu_1g13710, bglu_1g30710, bglu_1g31980.
12. 3-Oxododecanoyl-CoA <=> Decanoyl-CoA + Acetyl-CoA. Decanoyl-CoA + Acetyl-CoA <=> CoA + 3-Oxododecanoyl-CoA (R04742, EC 2.3.1.16). Catalysed by acetyl-CoA acyltransferase: bglu_1g13730, bglu_1g30700.
13. Decanoyl-CoA <=> trans-Dec-2-enoyl-CoA. Decanoyl-CoA + FAD <=> trans-Dec-2-enoyl-CoA + FADH2 (R04754, EC 1.3.8.7). Catalysed by acyl-CoA dehydrogenase: bglu_1g16740, bglu_1g25730, bglu_2g16800.
14. trans-Dec-2-enoyl-CoA <=> (S)-Hydroxydecanoyl-CoA. (S)-Hydroxydecanoyl-CoA <=> trans-Dec-2-enoyl-CoA + H2O (R04744, EC 4.2.1.17). Catalysed by enoyl-CoA hydratase: bglu_1g04500.
15. (S)-Hydroxydecanoyl-CoA <=> 3-Oxodecanoyl-CoA. (S)-Hydroxydecanoyl-CoA + NAD+ <=> 3-Oxodecanoyl-CoA + NADH + H+ (R04743, EC 1.1.1.35). Catalysed by 3-hydroxyacyl-CoA dehydrogenase: bglu_1g13710, bglu_1g30710, bglu_1g31980.
16. 3-Oxodecanoyl-CoA <=> Octanoyl-CoA + Acetyl-CoA. Octanoyl-CoA + Acetyl-CoA <=> CoA + 3-Oxodecanoyl-CoA (R03778, EC 2.3.1.16). Catalysed by acetyl-CoA acyltransferase: bglu_1g13730, bglu_1g30700.
17. Octanoyl-CoA <=> trans-Oct-2-enoyl-CoA. Octanoyl-CoA + FAD <=> trans-Oct-2-enoyl-CoA + FADH2 (R03777, EC 1.3.8.7). Catalysed by acyl-CoA dehydrogenase: bglu_1g16740, bglu_1g25730, bglu_2g16800.
18. trans-Oct-2-enoyl-CoA <=> (S)-3-Hydroxyoctanoyl-CoA. (S)-3-Hydroxyoctanoyl-CoA <=> trans-Oct-2-enoyl-CoA + H2O (R04746, EC 4.2.1.17). Catalysed by enoyl-CoA hydratase: bglu_1g04500.
19. (S)-3-Hydroxyoctanoyl-CoA <=> 3-Oxooctanoyl-CoA. (S)-3-Hydroxyoctanoyl-CoA + NAD+ <=> 3-Oxooctanoyl-CoA + NADH + H+ (R04745, EC 1.1.1.35). Catalysed by 3-hydroxyacyl-CoA dehydrogenase: bglu_1g13710, bglu_1g30710, bglu_1g31980.
20. 3-Oxooctanoyl-CoA <=> Hexanoyl-CoA + Acetyl-CoA. Hexanoyl-CoA + Acetyl-CoA <=> CoA + 3-Oxooctanoyl-CoA (R04747, EC 2.3.1.16). Catalysed by acetyl-CoA acyltransferase: bglu_1g13730, bglu_1g30700.
21. Hexanoyl-CoA <=> trans-Hex-2-enoyl-CoA. Hexanoyl-CoA + FAD <=> trans-Hex-2-enoyl-CoA + FADH2 (R04751, EC 1.3.8.7). Catalysed by acyl-CoA dehydrogenase: bglu_1g16740, bglu_1g25730, bglu_2g16800.
22. trans-Hex-2-enoyl-CoA <=> (S)-Hydroxyhexanoyl-CoA. (S)-Hydroxyhexanoyl-CoA <=> trans-Hex-2-enoyl-CoA + H2O (R04749, EC 4.2.1.17). Catalysed by enoyl-CoA hydratase: bglu_1g04500.
23. (S)-Hydroxyhexanoyl-CoA <=> 3-Oxohexanoyl-CoA. (S)-Hydroxyhexanoyl-CoA + NAD+ <=> 3-Oxohexanoyl-CoA + NADH + H+ (R04748, EC 1.1.1.35). Catalysed by 3-hydroxyacyl-CoA dehydrogenase: bglu_1g13710, bglu_1g30710, bglu_1g31980.
24. 3-Oxohexanoyl-CoA <=> Butanoyl-CoA + Acetyl-CoA. Acetyl-CoA + Butanoyl-CoA <=> CoA + 3-Oxohexanoyl-CoA (R01177, EC 2.3.1.16, 2.3.1.9). Catalysed by acetyl-CoA C-acetyltransferase: bglu_1g13730, bglu_1g14720, bglu_1g15930, bglu_1g32390; acetyl-CoA acyltransferase: bglu_1g13730, bglu_1g30700.
25. Butanoyl-CoA <=> Crotonoyl-CoA. Butanoyl-CoA + FAD <=> FADH2 + Crotonoyl-CoA (R01175, EC 1.3.8.7). Catalysed by acyl-CoA dehydrogenase: bglu_1g16740, bglu_1g25730, bglu_2g16800.
26. Crotonoyl-CoA <=> (S)-3-Hydroxybutanoyl-CoA. (S)-3-Hydroxybutanoyl-CoA <=> Crotonoyl-CoA + H2O (R03026, EC 4.2.1.17). Catalysed by enoyl-CoA hydratase: bglu_1g04500.
27. (S)-3-Hydroxybutanoyl-CoA <=> Acetoacetyl-CoA. (S)-3-Hydroxybutanoyl-CoA + NAD+ <=> Acetoacetyl-CoA + NADH + H+ (R01975, EC 1.1.1.35). Catalysed by 3-hydroxyacyl-CoA dehydrogenase: bglu_1g13710, bglu_1g30710, bglu_1g31980.
28. Acetoacetyl-CoA <=> Acetyl-CoA. 2 Acetyl-CoA <=> CoA + Acetoacetyl-CoA (R00238, EC 2.3.1.16, 2.3.1.9). Catalysed by acetyl-CoA C-acetyltransferase: bglu_1g13730, bglu_1g14720, bglu_1g15930, bglu_1g32390; acetyl-CoA acyltransferase: bglu_1g13730, bglu_1g30700.

Citrate cycle (TCA cycle, Krebs cycle) (module M00009, complete in this genome):
1. Acetyl-CoA + Oxaloacetate <=> Citrate. Citrate + CoA <=> Acetyl-CoA + H2O + Oxaloacetate (R00351, EC 2.3.3.1, 2.3.3.5). Catalysed by citrate synthase: bglu_2g08280; 2-methylcitrate synthase: bglu_2g21700.
2. Citrate <=> Isocitrate. Citrate <=> cis-Aconitate + H2O (R01325, EC 4.2.1.3). Catalysed by aconitate hydratase 2 / 2-methylisocitrate dehydratase: bglu_2g14740; aconitate hydratase A / 2-methylisocitrate dehydratase: bglu_2g08170, bglu_2g19350. Then: Isocitrate <=> cis-Aconitate + H2O (R01900, EC 4.2.1.3). Catalysed by aconitate hydratase 2 / 2-methylisocitrate dehydratase: bglu_2g14740; aconitate hydratase A / 2-methylisocitrate dehydratase: bglu_2g08170, bglu_2g19350. Alternatively: Citrate <=> Isocitrate (R01324, EC 4.2.1.3). Catalysed by aconitate hydratase 2 / 2-methylisocitrate dehydratase: bglu_2g14740; aconitate hydratase A / 2-methylisocitrate dehydratase: bglu_2g08170, bglu_2g19350.
3. Isocitrate <=> 2-Oxoglutarate. Isocitrate + NADP+ <=> Oxalosuccinate + NADPH + H+ (R01899, EC 1.1.1.42). Catalysed by isocitrate dehydrogenase: bglu_1g28910, bglu_1g28920. Then: Oxalosuccinate <=> 2-Oxoglutarate + CO2 (R00268, EC 1.1.1.42). Catalysed by isocitrate dehydrogenase: bglu_1g28910, bglu_1g28920. Alternatively: Isocitrate + NADP+ <=> 2-Oxoglutarate + CO2 + NADPH + H+ (R00267, EC 1.1.1.42). Catalysed by isocitrate dehydrogenase: bglu_1g28910, bglu_1g28920.
4. 2-Oxoglutarate + Enzyme N6-(lipoyl)lysine => [Dihydrolipoyllysine-residue succinyltransferase] S-succinyldihydrolipoyllysine. 2-Oxoglutarate + Thiamin diphosphate <=> 3-Carboxy-1-hydroxypropyl-ThPP + CO2 (R00621, EC 1.2.4.2). Catalysed by 2-oxoglutarate dehydrogenase E1 component: bglu_1g19940, bglu_2g21180. Then: 3-Carboxy-1-hydroxypropyl-ThPP + Enzyme N6-(lipoyl)lysine <=> [Dihydrolipoyllysine-residue succinyltransferase] S-succinyldihydrolipoyllysine + Thiamin diphosphate (R03316, EC 1.2.4.2). Catalysed by 2-oxoglutarate dehydrogenase E1 component: bglu_1g19940, bglu_2g21180. Alternatively: 2-Oxoglutarate + Enzyme N6-(lipoyl)lysine <=> [Dihydrolipoyllysine-residue succinyltransferase] S-succinyldihydrolipoyllysine + CO2 (R01700, EC 1.2.4.2). Catalysed by 2-oxoglutarate dehydrogenase E1 component: bglu_1g19940, bglu_2g21180.
5. [Dihydrolipoyllysine-residue succinyltransferase] S-succinyldihydrolipoyllysine => Succinyl-CoA + Enzyme N6-(dihydrolipoyl)lysine. Succinyl-CoA + Enzyme N6-(dihydrolipoyl)lysine <=> CoA + [Dihydrolipoyllysine-residue succinyltransferase] S-succinyldihydrolipoyllysine (R02570, EC 2.3.1.61). Catalysed by 2-oxoglutarate dehydrogenase E2 component (dihydrolipoamide succinyltransferase): bglu_1g19930.
6. Enzyme N6-(dihydrolipoyl)lysine <=> Enzyme N6-(lipoyl)lysine. Enzyme N6-(dihydrolipoyl)lysine + NAD+ <=> Enzyme N6-(lipoyl)lysine + NADH + H+ (R07618, EC 1.8.1.4). Catalysed by dihydrolipoyl dehydrogenase: bglu_1g19920, bglu_1g24790, bglu_2g02670.
7. Succinyl-CoA <=> Succinate. ATP + Succinate + CoA <=> ADP + Orthophosphate + Succinyl-CoA (R00405, EC 6.2.1.5). Catalysed by succinyl-CoA synthetase alpha subunit: bglu_1g29930; succinyl-CoA synthetase beta subunit: bglu_1g29940. Alternatively: Succinyl-CoA + Acetate <=> Acetyl-CoA + Succinate (R10343, EC 2.8.3.18). Catalysed by succinyl-CoA:acetate CoA-transferase: bglu_2g10050.
8. Succinate <=> Fumarate. Quinone + Succinate <=> Hydroquinone + Fumarate (R02164, EC 1.3.5.1). Catalysed by succinate dehydrogenase flavoprotein subunit: bglu_2g08250; succinate dehydrogenase iron-sulfur subunit: bglu_2g07110, bglu_2g08260; succinate dehydrogenase cytochrome b subunit: bglu_2g08230; succinate dehydrogenase membrane anchor subunit: bglu_2g08240.
9. Fumarate <=> (S)-Malate. (S)-Malate <=> Fumarate + H2O (R01082, EC 4.2.1.2). Catalysed by fumarate hydratase, class I: bglu_1g25390; fumarate hydratase, class II: bglu_1g09220.
10. (S)-Malate <=> Oxaloacetate. (S)-Malate + NAD+ <=> Oxaloacetate + NADH + H+ (R00342, EC 1.1.1.37). Catalysed by malate dehydrogenase: bglu_2g08210.

Tetrahydrofolate biosynthesis, GTP => THF (module M00126, complete in this genome):
1. GTP <=> Formamidopyrimidine nucleoside triphosphate. GTP + H2O <=> Formamidopyrimidine nucleoside triphosphate (R00428, EC 3.5.4.16). Catalysed by GTP cyclohydrolase IA: bglu_2g00590, bglu_2g09150; GTP cyclohydrolase IB: bglu_2g15930.
2. Formamidopyrimidine nucleoside triphosphate <=> 2,5-Diaminopyrimidine nucleoside triphosphate. Formamidopyrimidine nucleoside triphosphate + H2O <=> 2,5-Diaminopyrimidine nucleoside triphosphate + Formate (R05046, EC 3.5.4.16). Catalysed by GTP cyclohydrolase IA: bglu_2g00590, bglu_2g09150; GTP cyclohydrolase IB: bglu_2g15930.
3. 2,5-Diaminopyrimidine nucleoside triphosphate <=> 2,5-Diamino-6-(5'-triphosphoryl-3',4'-trihydroxy-2'-oxopentyl)-amino-4-oxopyrimidine (R05048, EC 3.5.4.16). Catalysed by GTP cyclohydrolase IA: bglu_2g00590, bglu_2g09150; GTP cyclohydrolase IB: bglu_2g15930.
4. 2,5-Diamino-6-(5'-triphosphoryl-3',4'-trihydroxy-2'-oxopentyl)-amino-4-oxopyrimidine <=> 7,8-Dihydroneopterin 3'-triphosphate. 7,8-Dihydroneopterin 3'-triphosphate + H2O <=> 2,5-Diamino-6-(5'-triphosphoryl-3',4'-trihydroxy-2'-oxopentyl)-amino-4-oxopyrimidine (R04639, EC 3.5.4.16). Catalysed by GTP cyclohydrolase IA: bglu_2g00590, bglu_2g09150; GTP cyclohydrolase IB: bglu_2g15930.
5. 7,8-Dihydroneopterin 3'-triphosphate <=> Dihydroneopterin phosphate. 7,8-Dihydroneopterin 3'-triphosphate + H2O <=> Dihydroneopterin phosphate + Diphosphate (R04638, EC 3.6.1.67). Catalysed by dihydroneopterin triphosphate diphosphatase: bglu_1g30750.
6. Dihydroneopterin phosphate <=> 7,8-Dihydroneopterin. Reaction R04621. No gene is listed for this step.
7. 7,8-Dihydroneopterin <=> 6-(Hydroxymethyl)-7,8-dihydropterin. 7,8-Dihydroneopterin <=> Glycolaldehyde + 6-(Hydroxymethyl)-7,8-dihydropterin (R03504, EC 4.1.2.25). Catalysed by 7,8-dihydroneopterin aldolase/epimerase/oxygenase: bglu_1g32760, bglu_2g05030.
8. 6-(Hydroxymethyl)-7,8-dihydropterin <=> 6-Hydroxymethyl-7,8-dihydropterin diphosphate. ATP + 6-(Hydroxymethyl)-7,8-dihydropterin <=> AMP + 6-Hydroxymethyl-7,8-dihydropterin diphosphate (R03503, EC 2.7.6.3). Catalysed by 2-amino-4-hydroxy-6-hydroxymethyldihydropteridine diphosphokinase: bglu_1g06390.
9. From the product of step 7: 6-(Hydroxymethyl)-7,8-dihydropterin <=> Dihydropteroate. 6-(Hydroxymethyl)-7,8-dihydropterin + 4-Aminobenzoate <=> Dihydropteroate + H2O (R03066, EC 2.5.1.15). Catalysed by dihydropteroate synthase: bglu_1g11430.
10. From the product of step 8: 6-Hydroxymethyl-7,8-dihydropterin diphosphate <=> Dihydropteroate. 6-Hydroxymethyl-7,8-dihydropterin diphosphate + 4-Aminobenzoate <=> Diphosphate + Dihydropteroate (R03067, EC 2.5.1.15). Catalysed by dihydropteroate synthase: bglu_1g11430.
11. Dihydropteroate <=> Dihydrofolate. ATP + Dihydropteroate + L-Glutamate <=> ADP + Orthophosphate + Dihydrofolate (R02237, EC 6.3.2.12, 6.3.2.17). Catalysed by dihydrofolate synthase / folylpolyglutamate synthase: bglu_2g08460.
12. Dihydrofolate <=> Tetrahydrofolate. Tetrahydrofolate + NAD+ <=> Dihydrofolate + NADH + H+ (R00936, EC 1.5.1.3). Catalysed by dihydrofolate reductase: bglu_1g09160. Alternatively: Tetrahydrofolate + NADP+ <=> Dihydrofolate + NADPH + H+ (R00939, EC 1.5.1.3). Catalysed by dihydrofolate reductase: bglu_1g09160.

De novo purine biosynthesis, PRPP + glutamine => IMP (module M00048, complete in this genome):
1. 5-Phospho-alpha-D-ribose 1-diphosphate + L-Glutamine <=> 5-Phosphoribosylamine. 5-Phosphoribosylamine + Diphosphate + L-Glutamate <=> L-Glutamine + 5-Phospho-alpha-D-ribose 1-diphosphate + H2O (R01072, EC 2.4.2.14). Catalysed by amidophosphoribosyltransferase: bglu_2g08490.
2. 5-Phosphoribosylamine <=> 5'-Phosphoribosylglycinamide. ATP + 5-Phosphoribosylamine + Glycine <=> ADP + Orthophosphate + 5'-Phosphoribosylglycinamide (R04144, EC 6.3.4.13). Catalysed by phosphoribosylamine---glycine ligase: bglu_1g26360.
3. 5'-Phosphoribosylglycinamide <=> 5'-Phosphoribosyl-N-formylglycinamide. 10-Formyltetrahydrofolate + 5'-Phosphoribosylglycinamide <=> Tetrahydrofolate + 5'-Phosphoribosyl-N-formylglycinamide (R04325, EC 2.1.2.2). Catalysed by phosphoribosylglycinamide formyltransferase 1: bglu_1g28750. Alternatively: Formate + ATP + 5'-Phosphoribosylglycinamide <=> ADP + Orthophosphate + 5'-Phosphoribosyl-N-formylglycinamide (R06974, EC 6.3.1.21). Catalysed by phosphoribosylglycinamide formyltransferase 2: bglu_1g26600.
4. 5'-Phosphoribosyl-N-formylglycinamide <=> 2-(Formamido)-N1-(5'-phosphoribosyl)acetamidine. ATP + 5'-Phosphoribosyl-N-formylglycinamide + L-Glutamine + H2O <=> ADP + Orthophosphate + 2-(Formamido)-N1-(5'-phosphoribosyl)acetamidine + L-Glutamate (R04463, EC 6.3.5.3). Catalysed by phosphoribosylformylglycinamidine synthase: bglu_1g13620.
5. 2-(Formamido)-N1-(5'-phosphoribosyl)acetamidine <=> Aminoimidazole ribotide. ATP + 2-(Formamido)-N1-(5'-phosphoribosyl)acetamidine <=> ADP + Orthophosphate + Aminoimidazole ribotide (R04208, EC 6.3.3.1). Catalysed by phosphoribosylformylglycinamidine cyclo-ligase: bglu_1g06430.
6. Aminoimidazole ribotide <=> 5-Carboxyamino-1-(5-phospho-D-ribosyl)imidazole. ATP + Aminoimidazole ribotide + HCO3- <=> ADP + Orthophosphate + 5-Carboxyamino-1-(5-phospho-D-ribosyl)imidazole (R07404, EC 6.3.4.18). Catalysed by 5-(carboxyamino)imidazole ribonucleotide synthase: bglu_1g29730.
7. 5-Carboxyamino-1-(5-phospho-D-ribosyl)imidazole <=> 1-(5-Phospho-D-ribosyl)-5-amino-4-imidazolecarboxylate (R07405, EC 5.4.99.18). Catalysed by 5-(carboxyamino)imidazole ribonucleotide mutase: bglu_1g29740.
8. 1-(5-Phospho-D-ribosyl)-5-amino-4-imidazolecarboxylate <=> 1-(5'-Phosphoribosyl)-5-amino-4-(N-succinocarboxamide)-imidazole. ATP + 1-(5-Phospho-D-ribosyl)-5-amino-4-imidazolecarboxylate + L-Aspartate <=> ADP + Orthophosphate + 1-(5'-Phosphoribosyl)-5-amino-4-(N-succinocarboxamide)-imidazole (R04591, EC 6.3.2.6). Catalysed by phosphoribosylaminoimidazole-succinocarboxamide synthase: bglu_1g29750.
9. 1-(5'-Phosphoribosyl)-5-amino-4-(N-succinocarboxamide)-imidazole <=> 1-(5'-Phosphoribosyl)-5-amino-4-imidazolecarboxamide. 1-(5'-Phosphoribosyl)-5-amino-4-(N-succinocarboxamide)-imidazole <=> Fumarate + 1-(5'-Phosphoribosyl)-5-amino-4-imidazolecarboxamide (R04559, EC 4.3.2.2). Catalysed by adenylosuccinate lyase: bglu_1g05560.
10. 1-(5'-Phosphoribosyl)-5-amino-4-imidazolecarboxamide <=> 1-(5'-Phosphoribosyl)-5-formamido-4-imidazolecarboxamide. 10-Formyltetrahydrofolate + 1-(5'-Phosphoribosyl)-5-amino-4-imidazolecarboxamide <=> Tetrahydrofolate + 1-(5'-Phosphoribosyl)-5-formamido-4-imidazolecarboxamide (R04560, EC 2.1.2.3). Catalysed by phosphoribosylaminoimidazolecarboxamide formyltransferase / IMP cyclohydrolase: bglu_1g05810.
11. 1-(5'-Phosphoribosyl)-5-formamido-4-imidazolecarboxamide <=> IMP. IMP + H2O <=> 1-(5'-Phosphoribosyl)-5-formamido-4-imidazolecarboxamide (R01127, EC 3.5.4.10). Catalysed by phosphoribosylaminoimidazolecarboxamide formyltransferase / IMP cyclohydrolase: bglu_1g05810.

Pentose phosphate pathway (Pentose phosphate cycle) (module M00004, complete in this genome):
1. beta-D-Glucose 6-phosphate <=> D-Glucono-1,5-lactone 6-phosphate. beta-D-Glucose 6-phosphate + NADP+ <=> D-Glucono-1,5-lactone 6-phosphate + NADPH + H+ (R02736, EC 1.1.1.363, 1.1.1.49). Catalysed by glucose-6-phosphate 1-dehydrogenase: bglu_1g08060, bglu_1g13030, bglu_2g11990. Alternatively: beta-D-Glucose 6-phosphate + NAD+ <=> D-Glucono-1,5-lactone 6-phosphate + NADH + H+ (R10907, EC 1.1.1.363). Catalysed by glucose-6-phosphate 1-dehydrogenase: bglu_1g08060, bglu_1g13030, bglu_2g11990.
2. D-Glucono-1,5-lactone 6-phosphate <=> 6-Phospho-D-gluconate. D-Glucono-1,5-lactone 6-phosphate + H2O <=> 6-Phospho-D-gluconate (R02035, EC 3.1.1.31). Catalysed by 6-phosphogluconolactonase: bglu_1g08050; 6-phosphogluconolactonase: bglu_1g26640, bglu_2g05570.
3. 6-Phospho-D-gluconate <=> D-Ribulose 5-phosphate. 6-Phospho-D-gluconate + NADP+ <=> D-Ribulose 5-phosphate + CO2 + NADPH + H+ (R01528, EC 1.1.1.44). Catalysed by 6-phosphogluconate dehydrogenase: bglu_2g07680. Alternatively: 6-Phospho-D-gluconate + NAD+ <=> D-Ribulose 5-phosphate + CO2 + NADH + H+ (R10221, EC 1.1.1.343). Catalysed by 6-phosphogluconate dehydrogenase: bglu_2g07680.
4. D-Ribulose 5-phosphate <=> D-Xylulose 5-phosphate (R01529, EC 5.1.3.1). Catalysed by ribulose-phosphate 3-epimerase: bglu_1g04420.
5. From the product of step 3: D-Ribulose 5-phosphate <=> D-Ribose 5-phosphate. D-Ribose 5-phosphate <=> D-Ribulose 5-phosphate (R01056, EC 5.3.1.6). Catalysed by ribose 5-phosphate isomerase A: bglu_1g19590.
6. D-Ribose 5-phosphate + D-Xylulose 5-phosphate <=> Sedoheptulose 7-phosphate + D-Glyceraldehyde 3-phosphate. Sedoheptulose 7-phosphate + D-Glyceraldehyde 3-phosphate <=> D-Ribose 5-phosphate + D-Xylulose 5-phosphate (R01641, EC 2.2.1.1). Catalysed by transketolase: bglu_1g05350, bglu_2g10740.
7. Sedoheptulose 7-phosphate + D-Glyceraldehyde 3-phosphate <=> D-Erythrose 4-phosphate + D-Fructose 6-phosphate (R08575, EC 2.2.1.2). Catalysed by transaldolase: bglu_1g26770.
